One subsystem of SRR9205666.asm1 (Gibbons-Lab/2021_microbiome_course_data), a genome-scale metabolic model of an organism or community that the file does not name: 8 reactions and 16 genes.
The model file names no subsystems; reactions are grouped by the subsystem or pathway that their identifiers have in BiGG, VMH, KEGG or MetaCyc, so a group may be only a fragment of its pathway.

reaction | equation | compartment | EC | gene rule | PMID
Glutaminase | L-Glutamine + H2O -> L-Glutamate + Ammonium | periplasm | 1.4.1.13, 1.4.7.1, 3.5.1.2, 3.5.1.38, 4.3.3.6, 6.3.4.2, 6.3.5.2, 6.3.5.4, 6.3.5.5 | k141_34_45 or k141_97_96 | -
Glutamine synthetase | ATP + L-Glutamate + Ammonium -> ADP + L-Glutamine + H+ + Phosphate | cytosol | 6.3.1.2 | k141_43_2 | -
Glutaminase | L-Glutamine + H2O -> L-Glutamate + Ammonium | cytosol | 1.4.1.13, 1.4.7.1, 3.5.1.2, 3.5.1.38, 4.3.3.6, 6.3.4.2, 6.3.5.2, 6.3.5.4, 6.3.5.5 | k141_25_180 or k141_25_181 or k141_25_73 or k141_60_28 or k141_60_92 or k141_67_48 or k141_94_21 or k141_97_96 | -
Glutamate Decarboxylase | L-Glutamate + H+ -> 4-Aminobutanoate + CO2 | cytosol | 4.1.1.15 | k141_25_72 or k141_67_139 | -
Glutamate dehydrogenase  NAD | L-Glutamate + H2O + NAD+ <-> 2-Oxoglutarate + H+ + NADH + Ammonium | cytosol | 1.4.1.2, 1.4.1.3, 1.4.1.4 | k141_62_16 | -
Glutamate dehydrogenase (NADP) | L-Glutamate + H2O + NADP+ <-> 2-Oxoglutarate + H+ + NADPH + Ammonium | cytosol | 1.4.1.13, 1.4.1.3, 1.4.1.4 | k141_62_16 or (k141_25_184 and k141_60_28) | -
Glutamate synthase  NADH2 | 2-Oxoglutarate + L-Glutamine + H+ + NADH -> 2 L-Glutamate + NAD+ | cytosol | 1.4.1.14 | k141_25_184 or k141_25_43 or k141_60_28 or (k141_25_184 and k141_25_185) | -
Glutamate synthase (NADPH) | 2-Oxoglutarate + L-Glutamine + H+ + NADPH -> 2 L-Glutamate + NADP+ | cytosol | 1.4.1.13 | k141_25_184 or k141_25_43 or k141_60_28 or (k141_25_184 and k141_25_185) or (k141_25_184 and k141_60_28) | -

Genes: k141_43_2, k141_25_72, k141_67_139, k141_62_16, k141_25_184, k141_60_28, k141_25_180, k141_25_181, k141_25_73, k141_60_92, k141_67_48, k141_94_21, k141_97_96, k141_34_45, k141_25_43, k141_25_185

Subsystem: Glutamate metabolism